Betalain biosynthesis in Acaryochloris marina (strain MBIC 11017)
Subsystem of Path2Models BMID000000140669, a genome-scale metabolic model of Acaryochloris marina (strain MBIC 11017). It holds 3 reactions and 2 genes.
The model assigns no subsystems; reactions are grouped by the KEGG pathway of their KEGG reaction, so a group may be only a fragment of its pathway. Arrows are two-way because the pipeline did not curate directions.

- dioxygen + 2 L-tyrosine zwitterion <=> 2 L-dopa zwitterion in the intracellular. 1,2-Benzenediol:oxygen oxidoreductase (EC 1.10.3.1, 1.14.18.1), encoded by AM1_B0356 or MetaCyc_GCZJ_7141_MONOMER.
- L-dopa zwitterion + dioxygen + L-tyrosine zwitterion <=> L-dopaquinone zwitterion + H2O + L-dopa zwitterion in the intracellular. L-Tyrosine,L-dopa:oxygen oxidoreductase (EC 1.10.3.1, 1.14.18.1), encoded by AM1_B0356.
- H(+) + leucodopachrome <=> L-dopaquinone zwitterion in the intracellular. R02962, no gene assigned.

Genes: AM1_B0356, MetaCyc_GCZJ_7141_MONOMER